One subsystem of Model Exported from COBRA Toolbox (emilpaulitz/PCM), a genome-scale metabolic model of an organism or community that the file does not name: 6 reactions.

reaction | equation | compartment | EC | gene rule | PMID
4-(2-carboxyphenyl)-4-oxobutanoyl-CoA dehydratase (cyclizing) | 2-Succinylbenzoyl-CoA => H2O, water + 1,4-Dihydroxy-2-naphthoyl-CoA | chloroplast | 4.1.3.36 | - | -
1,4-dihydroxy-2-naphthoyl-CoA hydrolase | H2O, water + 1,4-Dihydroxy-2-naphthoyl-CoA <=> CoA + 4 H+, proton + 1,4-Dihydroxy-2-naphthoate | chloroplast | 3.1.2.28 | unknown gene | -
chorismate hydroxymutase | 2 H+, proton + Chorismate <=> Isochorismate | chloroplast | 5.4.4.2 | - | -
2-succinyl-5-enolpyruvyl-6-hydroxy-3-cyclohexene-1-carboxylate synthase | alpha-Ketoglutarate, 2-Oxoglutarate + 2 H+, proton + Isochorismate => CO2, carbon dioxide + 2-Succinyl-5-enolpyruvyl-6-hydroxy-3-cyclohexene-1-carboxylate | chloroplast | 2.2.1.9 | - | -
2-succinyl-6-hydroxy-2,4-cyclohexadiene-1-carboxylate synthase | 2-Succinyl-5-enolpyruvyl-6-hydroxy-3-cyclohexene-1-carboxylate => Pyruvate + H+, proton + (1R,6R)-6-Hydroxy-2-succinylcyclohexa-2,4-diene-1-carboxylate | chloroplast | 4.2.99.20 | - | -
(1R,6R)-6-hydroxy-2-succinylcyclohexa-2,4-diene-1-carboxylate hydrolyase (2-succinylbenzoate-forming) | (1R,6R)-6-Hydroxy-2-succinylcyclohexa-2,4-diene-1-carboxylate => H2O, water + 2-Succinylbenzoate | chloroplast | 4.2.1.113 | - | -

Subsystem: MetaCyc:1,4-dihydroxy-2-naphthoate biosynthesis II (plants)